iJP962_updated (auz107/DS_Lab): Reactions with no subsystem (part 4 of 4)
Organism: an organism or community that the file does not name
850 reactions and 726 genes.

- H2O + ADPribose -> 2 H+ + AMP + D-Ribose 5-phosphate in the cytosol. ADPribose ribophosphohydrolase, encoded by PP4919.
- Butanoyl-CoA + FAD -> Crotonoyl-CoA + FADH2 in the cytosol. Butanoyl-CoA:oxygen 2-oxidoreductase, encoded by PP2216 or PP2437 or PP1893.
- 1L-myo-Inositol 1-phosphate + H2O -> Orthophosphate + myo-Inositol in the cytosol. myo-Inositol 1-phosphate phosphahydrolase, encoded by PP0838.
- myo-Inositol 4-phosphate + H2O -> myo-Inositol + Orthophosphate + 2 H+ in the cytosol. myo-Inositol 4-phosphate phosphahydrolase, encoded by PP0838.
- 1D-myo-Inositol 3-phosphate + H2O -> myo-Inositol + Orthophosphate + 2 H+ in the cytosol. 1D-myo-Inositol 3-phosphate phosphahydrolase, encoded by PP0838.
- D-Mannose + ATP -> D-Mannose 6-phosphate + ADP + H+ in the cytosol. ATP:D-glucose 6-phosphotransferase, no gene assigned.
- D-Mannose 6-phosphate <-> D-Mannose 1-phosphate in the cytosol. D-Mannose 6-phosphate 1,6-phosphomutase, encoded by (PP1777) or (PP5288).
- H+ + GTP + D-Mannose 1-phosphate -> Pyrophosphate + GDPmannose in the cytosol. GTP:alpha-D-mannose-1-phosphate guanylyltransferase, encoded by PP1277.
- H2O + GDPmannose + 2 NAD+ -> GDP-D-mannuronate + 3 H+ + 2 NADH in the cytosol. GDP-D-mannose:NAD+ 6-oxidoreductase, encoded by PP1288.
- 2 GDP-D-mannuronate -> Alginate + 2 GDP in the cytosol. Poly(beta-d-mannuronate) lyase precursor, encoded by PP1286 or PP1287.
- Alginate -> Epimerized Alginate Dimer in the cytosol. alginate-c5-mannuronan-epimerase, encoded by PP1282 or PP1283 or PP1285.
- GDPmannose -> H2O + GDP-4-dehydro-6-deoxy-D-mannose in the cytosol. GDPmannose 4,6-hydro-lyase, encoded by PP1799.
- GDP-6-deoxy-D-mannose + NADP+ <-> H+ + GDP-4-dehydro-6-deoxy-D-mannose + NADPH in the cytosol. GDP-6-deoxy-D-mannose:NADP+ 4-oxidoreductase, encoded by PP1800.
- D-Mannose 1-phosphate + H+ + GDP <-> Orthophosphate + GDPmannose in the cytosol. GDP:D-mannose-1-phosphate guanylyltransferase, encoded by PP1776 or PP1227.
- H2O + 2-Phosphoglycolate -> Orthophosphate + Glycolate in the cytosol. 2-Phosphoglycolate phosphohydrolase, encoded by PP0416 or PP1764.
- Oxygen + Glycolate -> Glyoxylate + H2O2 in the cytosol. (S)-2-Hydroxy-acid:oxygen 2-oxidoreductase, encoded by PP3745.
- (S)-3-Hydroxy-3-methylglutaryl-CoA -> Acetoacetate + Acetyl-CoA in the cytosol. (S)-3-Hydroxy-3-methylglutaryl-CoA acetoacetate-lyase, encoded by PP3540.
- 5-Methylcytosine + H2O + H+ -> Thymine + NH4+ in the cytosol. 5-Methylcytosine aminohydrolase, encoded by PP1100 or PP3189.
- H2O + sn-Glycero-3-phosphoethanolamine -> H+ + sn-Glycerol 3-phosphate + Ethanolamine in the cytosol. sn-Glycero-3-phosphoethanolamine glycerophosphohydrolase, encoded by PP2152.
- Ethanolamine -> Acetaldehyde + NH4+ in the cytosol. Ethanolamine ammonia-lyase, encoded by PP0542 and PP0543.
- dCMP + H2O -> Orthophosphate + Deoxycytidine in the cytosol. 2'-Deoxycytidine 5'-monophosphate phosphohydrolase, encoded by (PP1414) or (PP1620) or (PP2531).
- (R)-S-Lactoylglutathione + H2O -> (R)-Lactate + Glutathione + H+ in the cytosol. S-(2-Hydroxyacyl)glutathione hydrolase, encoded by PP4144.
- D-Gluconic acid + ATP -> H+ + 6-Phospho-D-gluconate + ADP in the cytosol. ATP:D-Gluconate 6-phosphotransferase, encoded by PP3416.
- 6-Phospho-D-gluconate -> H2O + 2-Dehydro-3-deoxy-6-phospho-D-gluconate in the cytosol. 6-Phospho-D-gluconate hydro-lyase, encoded by PP1010.
- NADP+ + 6-Phospho-D-gluconate -> NADPH + D-Ribulose 5-phosphate + CO2 in the cytosol. 6-Phospho-D-gluconate:NADP+ 2-oxidoreductase (decarboxylating), encoded by PP4043.
- D-Gluconic acid + FAD -> FADH2 + 2-Dehydro-D-gluconate in the cytosol. D-Gluconate:(acceptor) 2-oxidoreductase, encoded by PP3382 and PP3384 and PP3383.
- ATP + 2-Dehydro-D-gluconate -> H+ + ADP + 6-Phospho-2-dehydro-D-gluconate in the cytosol. 2-keto-gluconokinase, encoded by PP3378.
- H+ + NADPH + 6-Phospho-2-dehydro-D-gluconate -> 6-Phospho-D-gluconate + NADP+ in the cytosol. 2-Keto-gluconate-6-phosphate hydrogenase, encoded by PP3376.
- ATP + L-Homoserine -> O-Phospho-L-homoserine + ADP + H+ in the cytosol. ATP:L-homoserine O-phosphotransferase, encoded by PP0121.
- H2O + O-Phospho-L-homoserine -> Orthophosphate + L-Threonine in the cytosol. O-Phospho-L-homoserine phospho-lyase (adding water), encoded by (PP0662) or (PP1471).
- L-Threonine -> 2-Oxobutanoate + NH4+ in the cytosol. L-threonine ammonia-lyase, encoded by (PP3191) or (PP4430) or (PP5149) or (PP3446).
- (S)-Dihydroorotate + Oxygen -> H2O2 + Orotate in the cytosol. (S)-Dihydroorotate:oxygen oxidoreductase, encoded by PP2095.
- Quinate + NAD+ -> H+ + NADH + 3-Dehydroquinate in the cytosol. Quinate:NAD+ 5-oxidoreductase, no gene assigned.
- ATP + Pyridoxine -> H+ + Pyridoxine phosphate + ADP in the cytosol. ATP:pyridoxal 5'-phosphotransferase, encoded by PP5357.
- Pyridoxine phosphate + Oxygen <-> Pyridoxal phosphate + H2O2 in the cytosol. Pyridoxine 5-phosphate:oxygen oxidoreductase (deaminating), encoded by PP1129.
- 3,4-Dihydroxy-L-phenylalanine -> 4-(2-Aminoethyl)-1,2-benzenediol + CO2 in the cytosol. 3-Hydroxy-L-tyrosine carboxy-lyase, encoded by PP2552.
- H2O + dAMP -> Orthophosphate + Deoxyadenosine in the cytosol. 2'-Deoxyadenosine 5'-monophosphate phosphohydrolase, encoded by PP1414 or PP1620 or PP2531.
- H2O + Deoxyadenosine + H+ -> Deoxyinosine + NH4+ in the cytosol. Deoxyadenosine aminohydrolase, encoded by PP0591.
- Nicotinamide D-ribonucleotide + H2O -> Orthophosphate + N-Ribosylnicotinamide in the cytosol. Nicotinamide ribonucleotide phosphohydrolase, encoded by (PP1414) or (PP1620) or (PP2531).
- H2O + N-Ribosylnicotinamide -> Nicotinamide + D-Ribose + H+ in the cytosol. N-Ribosylnicotinamide ribohydrolase, encoded by PP2460.
- L-Cystine + H2O -> Thiocysteine + NH4+ + Pyruvate in the cytosol. L-Cystine Lysteine-lyase (deaminating), encoded by PP4594.
- ATP + Shikimate -> Shikimate 3-phosphate + ADP + H+ in the cytosol. ATP:shikimate 3-phosphotransferase, encoded by PP5079.
- ATP + Pyridoxamine -> Pyridoxamine phosphate + ADP + H+ in the cytosol. ATP:pyridoxal 5'-phosphotransferase, encoded by PP5357.
- H2O + Oxygen + Pyridoxamine phosphate -> H2O2 + Pyridoxal phosphate + NH4+ in the cytosol. Pyridoxamine-5'-phosphate:oxygen oxidoreductase (deaminating), encoded by PP1129.
- H2O + Oxygen + Pyridoxamine phosphate -> H2O2 + Pyridoxal phosphate + NH4+ in the cytosol. PYAM5PO, encoded by PP1129.
- ATP + Phenylacetic acid + CoA -> Pyrophosphate + AMP + Phenylacetyl-CoA in the cytosol. Phenylacetate:CoA ligase, encoded by PP3279.
- H2O + NAD+ + Indole-3-acetaldehyde -> NADH + Indole-3-acetate + H+ in the cytosol. Indole-3-acetaldehyde:NAD+ oxidoreductase, encoded by PP5278 or PP2589 or PP2680 or PP5258 or PP3463 or PP0545 or PP2694 or PP3357.
- 5-Hydroxy-L-tryptophan -> 3-(2-Aminoethyl)-1H-indol-5-ol + CO2 in the cytosol. 5-Hydroxy-L-tryptophan decarboxy-lyase, encoded by PP2552.
- N-Succinyl-LL-2,6-diaminoheptanedioate + H2O -> LL-2,6-Diaminoheptanedioate + Succinate in the cytosol. N-Succinyl-LL-2,6-diaminoheptanedioate amidohydrolase, encoded by PP1525.
- LL-2,6-Diaminoheptanedioate <-> meso-2,6-Diaminoheptanedioate in the cytosol. LL-2,6-Diaminoheptanedioate 2-epimerase, encoded by (PP5228) or (PP3790).
- H+ + meso-2,6-Diaminoheptanedioate -> L-Lysine + CO2 in the cytosol. meso-2,6-Diaminoheptanedioate carboxy-lyase, encoded by (PP2077) or (PP5227).
- L-Lysine + H+ -> CO2 + Cadaverine in the cytosol. L-Lysine carboxy-lyase, encoded by PP4140.
- Cadaverine + Oxygen -> H2O2 + Piperideine + H+ + NH4+ in the cytosol. Diamine oxidase, no gene assigned.
- Piperideine + 2 H2O -> 5-Aminopentanoate in the cytosol. delta-aminovalerate synthesis, no gene assigned.
- L-Lysine + Oxygen -> H2O + CO2 + H+ + 5-Aminopentanamide in the cytosol. L-Lysine:oxygen 2-oxidoreductase (decarboxylating), encoded by PP0383.
- 5-Aminopentanamide + H2O + H+ -> 5-Aminopentanoate + NH4+ in the cytosol. 5-Aminopentanamide amidohydrolase, encoded by PP0382.
- L-Lysine <-> D-Lysine in the cytosol. L-Lysine racemase, no gene assigned.
- 2 H2O + D-Glucuronolactone + NAD+ -> NADH + D-Glucarate + 3 H+ in the cytosol. D-Glucuronolactone:NAD+ oxidoreductase, encoded by PP5278 or PP2589 or PP2680 or PP5258 or PP3463 or PP0545 or PP2694 or PP3357.
- D-Glucarate <-> H2O + 5-Dehydro-4-deoxy-D-glucarate in the cytosol. D-Glucarate hydro-lyase, encoded by PP4757.
- 2 H+ + 5-Dehydro-4-deoxy-D-glucarate <-> 2,5-Dioxopentanoate + H2O + CO2 in the cytosol. 5-Dehydro-4-deoxy-D-glucarate hydro-lyase (decarboxylating), encoded by PP3599.
- D-Galactarate <-> H2O + 5-Dehydro-4-deoxy-D-glucarate in the cytosol. D-galactarate hydro-lyase, encoded by PP3601.
- ATP + D-Tagatose 6-phosphate -> H+ + ADP + D-Tagatose 1,6-bisphosphate in the cytosol. ATP:D-tagatose-6-phosphate 1-phosphotransferase, encoded by PP0794.
- H2O + 4-Trimethylammoniobutanal + NAD+ -> NADH + 4-Trimethylammoniobutanoate + H+ in the cytosol. 4-Trimethylammoniobutanal:NAD+ oxidoreductase, encoded by PP5278 or PP2589 or PP2680 or PP5258 or PP3463 or PP0545 or PP2694 or PP3357.
- trans-4-Hydroxy-L-proline + FAD -> FADH2 + L-1-Pyrroline-3-hydroxy-5-carboxylate in the cytosol. trans-4-Hydroxy-L-proline:NAD+ oxidoreductase, encoded by PP4947.
- 2 H2O + NAD+ + L-1-Pyrroline-3-hydroxy-5-carboxylate -> NADH + L-erythro-4-Hydroxyglutamate + H+ in the cytosol. L-1-Pyrroline-3-hydroxy-5-carboxylate:NAD+ oxidoreductase, encoded by PP4947.
- NADH + L-erythro-4-Hydroxyglutamate + H+ -> H2O + NAD+ + L-4-Hydroxyglutamate semialdehyde in the cytosol. L-erythro-4-Hydroxyglutamate:NAD+ oxidoreductase, encoded by PP4947.
- N-(5-Phospho-D-ribosyl)anthranilate -> 1-(2-Carboxyphenylamino)-1'-deoxy-D-ribulose 5'-phosphate in the cytosol. N-(5-Phospho-beta-D-ribosyl)anthranilate ketol-isomerase, encoded by PP1995.
- H+ + 1-(2-Carboxyphenylamino)-1'-deoxy-D-ribulose 5'-phosphate -> H2O + CO2 + Indoleglycerol phosphate in the cytosol. 1-(2-Carboxyphenylamino)-1-deoxy-D-ribulose-5-phosphatecarboxy-lyase(cyclizing), encoded by PP0422.
- Oxygen + Gallate -> 4-Carboxy-2-hydroxyhexa-2,4-dienedioate in the cytosol. Gallate:oxygen 4,5-oxidoreductase (decyclizing), encoded by PP2518.
- Octanoyl-CoA + FAD -> FADH2 + trans-Oct-2-enoyl-CoA in the cytosol. Octanoyl-CoA:oxygen 2-oxidoreductase, encoded by PP2216 or PP2437 or PP1893.
- (S)-Hydroxyoctanoyl-CoA <-> H2O + trans-Oct-2-enoyl-CoA in the cytosol. (S)-Hydroxyoctanoyl-CoA hydro-lyase, encoded by PP2136 or PP4066 or PP1412 or PP1845 or PP4030.
- (3R)-beta-Leucine + NAD+ + H2O -> NADH + 3-Oxo-4-methylpentanoate + NH4+ in the cytosol. (3R)-beta-Leucine:NAD+ oxidoreductase(deaminating), encoded by PP4617.
- Estrone 3-sulfate + H2O -> 2 H+ + Sulfate + Estrone in the cytosol. Estrone 3-sulfate sulfohydrolase, encoded by PP3352.
- Sulfate + ATP + H+ -> Adenylylsulfate + Pyrophosphate in the cytosol. ATP:sulfate adenylyltransferase, encoded by PP1304 and PP1303.
- ATP + Adenylylsulfate -> ADP + 3'-Phosphoadenylyl sulfate + H+ in the cytosol. ATP:adenylylsulfate 3'-phosphotransferase, encoded by PP1304.
- Tetradecanoyl-CoA + FAD -> FADH2 + trans-Tetradec-2-enoyl-CoA in the cytosol. Tetradecanoyl-CoA:(acceptor) 2,3-oxidoreductase, encoded by PP2216 or PP2437 or PP1893.
- (S)-3-Hydroxytetradecanoyl-CoA <-> H2O + trans-Tetradec-2-enoyl-CoA in the cytosol. (S)-3-Hydroxytetradecanoyl-CoA hydro-lyase, encoded by PP2136 or PP4066 or PP1412 or PP1845 or PP4030.
- H2O + Phosphoribosyl-ATP + 3 H+ -> Phosphoribosyl-AMP + Pyrophosphate in the cytosol. Phosphoribosyl-ATP pyrophosphohydrolase, encoded by PP5015.
- H2O + Phosphoribosyl-AMP -> 4 H+ + 5-(5-Phospho-D-ribosylaminoformimino)-1-(5-phosphoribosyl)-imidazole-4-carboxamide in the cytosol. Phosphoribosyl-AMP 1,6-hydrolase, encoded by PP5014.
- 5-(5-Phospho-D-ribosylaminoformimino)-1-(5-phosphoribosyl)-imidazole-4-carboxamide -> N-(5'-Phospho-D-1'-ribulosylformimino)-5-amino-1-(5''-phospho-D-ribosyl)-4-imidazolecarboxamide in the cytosol. N-(5'-Phospho-D-ribosylformimino)-5-amino-1-(5''-phospho-D-ribosyl)-4-imidazolecarboxamide ketol-isomerase, encoded by PP0292.
- H2O + N-Acetylmuramoyl-Ala -> L-Alanine + N-Acetyl-D-muramoate in the cytosol. N-Acetylmuramoyl-Ala amidohydrolase, encoded by PP4897.
- Oxygen + 3-O-Methylgallate -> 2-Pyrone-4,6-dicarboxylate + Methanol in the cytosol. 3-O-Methylgallate:oxygen 4,5-oxidoreductase (decyclizing), encoded by PP2518.
- (R)-2,3-Dihydroxy-3-methylbutanoate -> 3-Methyl-2-oxobutanoate + H2O in the cytosol. (R)-2,3-Dihydroxy-3-methylbutanoate hydro-lyase, encoded by PP5128.
- 3alpha,7alpha,26-Trihydroxy-5beta-cholestane + NAD+ -> H+ + NADH + 3alpha,7alpha-Dihydroxy-5beta-cholestan-26-al in the cytosol. 3alpha,7alpha,26-Trihydroxy-5beta-cholestane + NAD+ >=<3alpha,7alpha-Dihydroxy-5beta-cholestan-26-al + NADH, encoded by PP5278 or PP2589 or PP2680 or PP5258 or PP3463 or PP0545 or PP2694 or PP3357.
- H2O + NAD+ + 3alpha,7alpha-Dihydroxy-5beta-cholestan-26-al -> NADH + 3alpha,7alpha-Dihydroxy-5beta-cholestanate + H+ in the cytosol. 3alpha,7alpha-Dihydroxy-5beta-cholestan-26-al:NAD+ oxidoreductase, encoded by PP5278 or PP2589 or PP2680 or PP5258 or PP3463 or PP0545 or PP2694 or PP3357.
- Uroporphyrinogen I -> 4 CO2 + Coproporphyrinogen I in the cytosol. Uroporphyrinogen I carboxy-lyase, encoded by PP5074.
- NADPH + 2-Hexaprenyl-3-methyl-6-methoxy-1,4-benzoquinone + H+ + Oxygen -> H2O + NADP+ + 2-Hexaprenyl-3-methyl-5-hydroxy-6-methoxy-1,4-benzoquinone in the cytosol. 2-Hexaprenyl-3-methyl-6-methoxy-1,4-benzoquinone + Oxygen +NADPH >=<2-Hexaprenyl-3-methyl-5-hydroxy-6-methoxy-1,4-benzoquinone +NADP+ + H2O, encoded by PP0427.
- H2O + O-Phospho-4-hydroxy-L-threonine -> Orthophosphate + 4-Hydroxy-L-threonine in the cytosol. O-Phospho-4-hydroxy-L-threonine phospho-lyase (adding water), encoded by (PP0662) or (PP1471).
- PQQ + Ethanol -> Acetaldehyde + PQQH2 in the cytosol. Ethanol + PQQ >=< PQQH2 + Acetaldehyde, encoded by PP2674.
- ATP + Cob(I)yrinate a,c diamide + H2O -> Pyrophosphate + Orthophosphate + Adenosyl cobyrinate a,c diamide in the cytosol. Cob(I)yrinate a,c diamide + ATP >=<Adenosyl cobyrinate a,c diamide + Pyrophosphate + Orthophosphate, encoded by PP1672.
- 6-Hydroxyhexanoate + NADP+ -> H+ + Adipate semialdehyde + NADPH in the cytosol. 6-Hydroxyhexanoate:NADP+ oxidoreductase, encoded by PP2426.
- NADH + Vanillate + Oxygen -> H2O + 3,4-Dihydroxybenzoate + Formaldehyde + NAD+ in the cytosol. Vanillate:oxygen oxidoreductase (demethylating), encoded by PP3736 and PP3737.
- PQQ + 2-Chloroethanol -> Chloroacetaldehyde + PQQH2 in the cytosol. 2-Chloroethanol + PQQ >=< Chloroacetaldehyde + PQQH2, encoded by PP2674.
- Chloroacetaldehyde + H2O + NAD+ -> NADH + H+ + Chloroacetic acid in the cytosol. Chloroacetaldehyde:NAD+ oxidoreductase, encoded by PP5278 or PP2589 or PP2680 or PP5258 or PP3463 or PP0545 or PP2694 or PP3357.
- NADH + Oxygen + 2 H+ + Benzoate -> 1,6-Dihydroxy-cis-2,4-cyclohexadiene-1-carboxylic acid + NAD+ in the cytosol. Benzoate + NADH + H+ + Oxygen >=<1,6-Dihydroxy-cis-2,4-cyclohexadiene-1-carboxylic acid + NAD+, encoded by PP3161 and PP3162 and PP3163.
- 1,6-Dihydroxy-cis-2,4-cyclohexadiene-1-carboxylic acid + NAD+ -> NADH + H+ + CO2 + Catechol in the cytosol. cis-1,2-Dihydroxycyclohexa-3,5-diene-1-carboxylate:NAD+oxidoreductase, encoded by PP3164.
- NADH + Oxygen + H+ + 1-Hydroxy-2-naphthoate -> H2O + CO2 + Naphthalene-1,2-diol + NAD+ in the cytosol. 1-Hydroxy-2-naphthoate + NADH + H+ + Oxygen >=<Naphthalene-1,2-diol + CO2 + NAD+ + H2O, encoded by PP3944.
- O-Phospho-4-hydroxy-L-threonine + NAD+ + H+ -> NADH + CO2 + 3-Amino-2-oxopropyl phosphate in the cytosol. 4-(phosphonooxy)threonine:NAD oxidoreductase, encoded by PP0402.
- Perillyl aldehyde + H2O + NAD+ -> NADH + H+ + Perillic acid in the cytosol. Aldehyde:NAD+ oxidoreductase, encoded by PP5278 or PP2589 or PP2680 or PP5258 or PP3463 or PP0545 or PP2694 or PP3357.
- H2O + AMP -> Adenine + D-Ribose 5-phosphate in the cytosol. AMP phosphoribohydrolase, encoded by PP4779.
- H2O + AMP -> Orthophosphate + Adenosine in the cytosol. Adenosine 5'-monophosphate phosphohydrolase, encoded by (PP1414) or (PP1620) or (PP2531).
- ATP + GTP -> H+ + Guanosine 3'-diphosphate 5'-triphosphate + AMP in the cytosol. ATP:GTP 3'-pyrophosphotransferase, encoded by PP1656.
- H2O + Guanosine 3'-diphosphate 5'-triphosphate <-> Orthophosphate + Guanosine 3',5'-bis(diphosphate) + H+ in the cytosol. Guanosine 3'-diphosphate 5'-triphosphate 5'-phosphohydrolase, encoded by PP5216.
- H2O + Guanosine 3',5'-bis(diphosphate) <-> GDP + Pyrophosphate in the cytosol. Guanosine-3',5'-bis(diphosphate) 3'-pyrophosphohydrolase, encoded by PP5302.
- GTP + H+ -> Pyrophosphate + 3',5'-Cyclic GMP in the cytosol. GTP pyrophosphate-lyase (cyclizing), encoded by PP5222.
- 4-Hydroxybenzoate + NADPH + H+ + Oxygen -> H2O + 3,4-Dihydroxybenzoate + NADP+ in the cytosol. 4-Hydroxybenzoate,NADH:oxygen oxidoreductase (3-hydroxylating), encoded by PP3537.
- Carbamate + ATP -> H+ + ADP + Carbamoyl phosphate in the cytosol. ATP:carbamate phosphotransferase, encoded by PP0999.
- H2O + Cob(I)alamin + ATP -> Pyrophosphate + Orthophosphate + Cobamide coenzyme in the cytosol. ATP:cob(I)alamin Co-beta-adenosyltransferase, encoded by PP1672.
- Maltose -> alpha,alpha-Trehalose in the cytosol. Maltose alpha-D-glucosylmutase, encoded by PP4059.
- H2O + D-Glutamine -> NH4+ + D-Glutamate in the cytosol. D-Glutamine amidohydrolase, encoded by PP2453.
- H2O + dGMP -> Orthophosphate + Deoxyguanosine in the cytosol. 2'-Deoxyguanosine 5'-monophosphate phosphohydrolase, encoded by (PP1414) or (PP1620) or (PP2531).
- D-Galacturonate -> D-Tagaturonate in the cytosol. D-Galacturonate ketol-isomerase, no gene assigned.
- H+ + NADH + D-Tagaturonate -> NAD+ + D-Altronate in the cytosol. D-Altronate:NAD+ 3-oxidoreductase (R), no gene assigned.
- D-Altronate -> H2O + 2-Dehydro-3-deoxy-D-gluconate in the cytosol. D-Altronate hydro-lyase, encoded by PP2834.
- ATP + 2-Dehydro-3-deoxy-D-gluconate -> 2-Dehydro-3-deoxy-6-phospho-D-gluconate + H+ + ADP in the cytosol. ATP:2-dehydro-3-deoxy-D-gluconate 6-phosphotransferase, encoded by PP3378.
- L-Histidinol phosphate + H2O -> L-Histidinol + Orthophosphate in the cytosol. L-Histidinol-phosphate phosphohydrolase, no gene assigned.
- H2O + L-Histidinol + 2 NAD+ -> 2 NADH + L-Histidine + 3 H+ in the cytosol. L-Histidinol:NAD+ oxidoreductase, encoded by PP0966.
- L-Histidine -> 1H-Imidazole-4-ethanamine + CO2 in the cytosol. L-Histidine carboxy-lyase, encoded by PP2552.
- L-Histidine <-> Urocanate + NH4+ in the cytosol. L-Histidine ammonia-lyase, encoded by PP5032.
- Urocanate + H2O -> 4-Imidazolone-5-propanoate in the cytosol. 4,5-Dihydro-4-oxo-5-imidazolepropanoate hydro-lyase (R), encoded by PP5033.
- 4-Imidazolone-5-propanoate + H2O -> N-Formimino-L-glutamate in the cytosol. 4-Imidazolone-5-propanoate amidohydrolase, encoded by PP5030.
- N-Formimino-L-glutamate + H2O -> L-Glutamate + Formamide in the cytosol. N-Formimino-L-glutamate formiminohydrolase, encoded by PP5029.
- N-Formimino-L-glutamate + H2O <-> NH4+ + N-Formyl-L-glutamate in the cytosol. N-Formimino-L-glutamate iminohydrolase, encoded by PP5036.
- Lauroyl-CoA + FAD -> FADH2 + 2-trans-Dodecenoyl-CoA in the cytosol. Lauroyl-CoA:(acceptor) 2,3-oxidoreductase, encoded by PP2216 or PP2437 or PP1893.
- (S)-3-Hydroxydodecanoyl-CoA <-> H2O + 2-trans-Dodecenoyl-CoA in the cytosol. (S)-3-Hydroxydodecanoyl-CoA hydro-lyase, encoded by PP2136 or PP4066 or PP1412 or PP1845 or PP4030.
- Imidazole-4-acetaldehyde + H2O + NAD+ -> NADH + Imidazole-4-acetate + H+ in the cytosol. Imidazole acetaldehyde:NAD+ oxidoreductase, encoded by PP5278 or PP2589 or PP2680 or PP5258 or PP3463 or PP0545 or PP2694 or PP3357.
- Decanoyl-CoA + FAD -> trans-Dec-2-enoyl-CoA + FADH2 in the cytosol. Decanoyl-CoA:(acceptor) 2,3-oxidoreductase, encoded by PP2216 or PP2437 or PP1893.
- (S)-Hydroxydecanoyl-CoA <-> H2O + trans-Dec-2-enoyl-CoA in the cytosol. (S)-Hydroxydecanoyl-CoA hydro-lyase, encoded by PP2136 or PP4066 or PP1412 or PP1845 or PP4030.
- ATP + Selenomethionine + H2O + H+ -> Pyrophosphate + Se-Adenosylselenomethionine + Orthophosphate in the cytosol. ATP:L-methione S-adenosyltransferase, encoded by PP4967.
- H2O + 5-Hydroxyindoleacetaldehyde + NAD+ -> NADH + 5-Hydroxyindoleacetate + H+ in the cytosol. 5-Hydroxyindoleacetaldehyde:NAD+ oxidoreductase, encoded by PP5278 or PP2589 or PP2680 or PP5258 or PP3463 or PP0545 or PP2694 or PP3357.
- Selenocystathionine + H2O -> NH4+ + Selenocysteine + 2-Oxobutanoate in the cytosol. Selenocystathionine Lysteine-lyase (deaminating), encoded by PP4594.
- cis-beta-D-Glucosyl-2-hydroxycinnamate + H2O -> cis-2-Hydroxy cinnamate + D-Glucose in the cytosol. beta-D-Glucosyl-2-coumarinate glucohydrolase, encoded by PP1403.
- ATP + D-Glucose -> H+ + ADP + D-Glucose 6-phosphate in the cytosol. ATP:D-glucose 6-phosphotransferase, encoded by PP1011.
- NADP+ + D-Glucose 6-phosphate <-> NADPH + H+ + D-Glucono-1,5-lactone 6-phosphate in the cytosol. D-Glucose-6-phosphate:NADP+ 1-oxoreductase, encoded by (PP4042) or (PP1022) or (PP5351).
- H2O + D-Glucono-1,5-lactone 6-phosphate -> H+ + 6-Phospho-D-gluconate in the cytosol. 6-Phospho-D-glucono-1,5-lactone lactonohydrolase, encoded by PP1023.
- D-Glucose 1-phosphate <-> D-Glucose 6-phosphate in the cytosol. phosphoglucomutase, encoded by (PP1777) or (PP3578) or (PP5288).
- Ubiquinone-8 + D-Glucose -> Ubiquinol-8 + 1,5-Gluconolactone in the cytosol. quinoprotein glucose dehydrogenase, encoded by PP1444.
- H2O + NAD+ + N4-Acetylaminobutanal -> 4-Acetamidobutanoate + H+ + NADH in the cytosol. N4-Acetylaminobutanal:NAD+ oxidoreductase, encoded by PP5278 or PP2589 or PP2680 or PP5258 or PP3463 or PP0545 or PP2694 or PP3357.
- CoA + apoprotein -> Adenosine 3',5'-bisphosphate + acyl carrier protein + H+ in the cytosol. ACPS1, encoded by PP1183.
- 3 H2O + GTP -> Pyrophosphate + 2,5-Diamino-6-hydroxy-4-(5'-phosphoribosylamino)-pyrimidine + Formate + 2 H+ in the cytosol. GTP cyclohydrolase II (25drapp), encoded by (PP3813) or (PP0522) or (PP0516).
- H2O + 2,5-Diamino-6-hydroxy-4-(5'-phosphoribosylamino)-pyrimidine + H+ -> NH4+ + 5-Amino-6-(5'-phosphoribosylamino)uracil in the cytosol. DHPPDA2, encoded by PP0514.
- H+ + NADPH + 5-Amino-6-(5'-phosphoribosylamino)uracil -> NADP+ + 5-Amino-6-(5'-phosphoribitylamino)uracil in the cytosol. 5-Amino-6-(5-phosphoribitylamino)uracil:NADP+ 1'-oxidoreductase (R), encoded by PP0514.
- 5-Amino-6-(5'-phosphoribitylamino)uracil + H2O -> 4-(1-D-Ribitylamino)-5-amino-2,6-dihydroxypyrimidine + Orthophosphate in the cytosol. PMDPHT, encoded by PP4565.
- Cytosine + H2O + H+ -> Uracil + NH4+ in the cytosol. Cytosine deaminase, encoded by PP3189.
- H2O + CO2 -> Carbonic acid in the cytosol. Carbonic acid hydro-lyase (R), encoded by PP0100.
- NADH + Nitrate + H+ -> H2O + NAD+ + Nitrite in the cytosol. NADH:nitrate oxidoreductase (R), encoded by PP1703.
- 3 NADH + Nitrite + 5 H+ -> 2 H2O + 3 NAD+ + NH4+ in the cytosol. NTRIR2x, encoded by PP1706 and PP1705.
- Propanoyl phosphate + CoA -> Propanoyl-CoA + Orthophosphate in the cytosol. Propanoyl-CoA + Orthophosphate >=< Propanoyl phosphate + CoA (R), encoded by PP0774.
- 5-Hydroxykynurenine -> 5-Hydroxykynurenamine + CO2 in the cytosol. 5-Hydroxykynurenamine decarboxy-lyase (R), encoded by PP2552.
- PQQ + 3-Butyn-1-ol -> 3-Butyn-1-al + PQQH2 in the cytosol. 3-Butyn-1-al + PQQH2 >=< 3-Butyn-1-ol + PQQ (R), encoded by PP2674.
- H2O + NAD+ + 3-Butyn-1-al -> NADH + 3-Butynoate + H+ in the cytosol. 3-Butyn-1-al:NAD+ oxidoreductase, encoded by PP5278 or PP2589 or PP2680 or PP5258 or PP3463 or PP0545 or PP2694 or PP3357.
- alpha-Ribazole + Adenosine-GDP-cobinamide -> GMP + H+ + Cobamide coenzyme in the cytosol. Cobamide coenzyme + GMP >=< Adenosine-GDP-cobinamide +alpha-Ribazole (R), encoded by PP1681.
- H+ + GDP-4-dehydro-6-deoxy-L-mannose + NADPH -> GDP-6-deoxy-L-mannose + NADP+ in the cytosol. dTDP-6-deoxy-L-mannose:NADP+ 4-oxidoreductase (R), encoded by PP1784.
- PQQ + 2-Propyn-1-ol -> 2-Propyn-1-al + PQQH2 in the cytosol. 2-Propyn-1-al + PQQH2 >=< 2-Propyn-1-ol + PQQ (R), encoded by PP2674.
- 2-Propyn-1-al + H2O + NAD+ -> Propynoate + H+ + NADH in the cytosol. 2-Propyn-1-al:NAD+ oxidoreductase, encoded by PP5278 or PP2589 or PP2680 or PP5258 or PP3463 or PP0545 or PP2694 or PP3357.
- N2-Acetyl-L-ornithine + H2O -> Acetate + L-Ornithine in the cytosol. acetylornithine deacetylation, encoded by (PP5186) or (PP3571).
- H2O + Butanoyl-CoA + FAD + NAD+ -> NADH + FADH2 + H+ + Acetoacetyl-CoA in the cytosol. fatty acid oxidation (Butanoyl-CoA ), encoded by PP2047 or PP2136 or PP2214.
- D-Fructose 1-phosphate + ATP -> H+ + ADP + D-Fructose 1,6-bisphosphate in the cytosol. fructose-1-phosphate kinase, encoded by PP0794.
- H2O + D-Fructose 1,6-bisphosphate -> D-Fructose 6-phosphate + Orthophosphate in the cytosol. D-Fructose-1,6-bisphosphate 1-phosphohydrolase, encoded by PP5040.
- H2O + GTP -> Formate + 2-Amino-4-hydroxy-6-(erythro-1,2,3-trihydroxypropyl)dihydropteridine triphosphate in the cytosol. GTP cyclohydrolase I, encoded by PP1823 or PP2512.
- 2-Amino-4-hydroxy-6-(erythro-1,2,3-trihydroxypropyl)dihydropteridine triphosphate -> 6-Pyruvoyltetrahydropterin + Inorganic triphosphate + H+ in the cytosol. 2-Amino-4-hydroxy-6-(erythro-1,2,3-trihydroxypropyl)dihydropteridine triphosphate lyase, encoded by PP2341.
- ATP + Pyrophosphate <-> Inorganic triphosphate + ADP in the cytosol. ATP:polyphosphate phosphotransferase, encoded by PP5217.
- 2-Amino-4-hydroxy-6-(erythro-1,2,3-trihydroxypropyl)dihydropteridine triphosphate + H2O -> H+ + Dihydroneopterin phosphate + Pyrophosphate in the cytosol. 2-Amino-4-hydroxy-6-(erythro-1,2,3-trihydroxypropyl)dihydropteridine triphosphate + H2O >=<Dihydroneopterin phosphate + Pyrophosphate, no gene assigned.
- Dihydroneopterin phosphate + H2O -> 2-Amino-4-hydroxy-6-(D-erythro-1,2,3-trihydroxypropyl)-7,8-dihydropteridine + Orthophosphate in the cytosol. Dihydroneopterin phosphate +H2O -< 2-Amino-4-hydroxy-6-(D-erythro-1,2,3-trihydroxypropyl)-7,8-dihydropteridine + Orthophosphate, no gene assigned.
- 2-Amino-4-hydroxy-6-(D-erythro-1,2,3-trihydroxypropyl)-7,8-dihydropteridine -> 2-Amino-4-hydroxy-6-hydroxymethyl-7,8-dihydropteridine + Glycolaldehyde + H+ in the cytosol. 2-Amino-4-hydroxy-6-(D-erythro-1,2,3-trihydroxypropyl)-7,8-dihydropteridine glycolaldehyde-lyase, encoded by PP0392.
- 2-Amino-4-hydroxy-6-hydroxymethyl-7,8-dihydropteridine + ATP -> 2-Amino-7,8-dihydro-4-hydroxy-6-(diphosphooxymethyl)pteridine + H+ + AMP in the cytosol. ATP:2-amino-4-hydroxy-6-hydroxymethyl-7,8-dihydropteridine6'-pyrophosphotransferase, encoded by PP4698 or PP0393.
- Cyanide + Thiosulfate -> Thiocyanate + H+ + Sulfite in the cytosol. Cyanide sulfurtransferase, encoded by PP0398 or PP4907.
- H2O + ATP -> Orthophosphate + H+ + ADP in the cytosol. atp consumption proxy, no gene assigned.
- H2O + 1,5-Gluconolactone -> H+ + D-Gluconic acid in the extra_organism. Gluconolactonase, no gene assigned.
- ATP + Undecaprenol -> ADP + Undecaprenyl phosphate + H+ in the cytosol. undecaprenol kinase, encoded by PP2862.
- H2O + N-(3-Oxododecanoyl)homoserine lactone -> 3-Oxododecanoate + homoserine lactone in the cytosol. 3-oxo-C12-homoserine lactone acylase, encoded by PP2901.
- H2O + N-Butyryl-L-homoserine lactone -> Butanoate + homoserine lactone + H+ in the cytosol. C4-homoserine lactone acylase, encoded by PP2901.
- H+ + 1-Carboxyvinyl carboxyphosphonate -> 3-(Hydrohydroxyphosphoryl)pyruvate + CO2 in the cytosol. carboxyphosphonoenolpyruvate phosphonomutase, encoded by PP2334.
- Fe3+ [extra_organism] + H2O [cytosol] + ATP [cytosol] + 2 Citrate [extra_organism] -> ADP [cytosol] + Orthophosphate [cytosol] + 2 Citrate [cytosol] + H+ [cytosol] + Fe3+ [cytosol]. iron (III) dicitrate transport via ABC system, encoded by PP4613.
- H+ + NADPH + Ubiquinone-8 -> Ubiquinol-8 + NADP+ in the cytosol. NADPH quinone oxidoreductase, encoded by PP3720.
- Ubiquinone-8 + NADPH -> semiquinone-8 + NADP+ in the cytosol. quinone oxidoreductase, encoded by PP0072.
- UDP-2,3-diacetamido- 2,3-dideoxy-D-glucuronic acid -> UDP-N-acetyl-D-manosamine (2NAc3NAc) acid in the cytosol. UDP-2,3-diacetamido- 2,3-dideoxy-D-glucuronatre 2-epimerase, encoded by PP1811.
- Pseudomonas LPS core precursor 9 + KDO2-lipidA + Pseudomonas Common O Polysaccharide -> Pseudomonas putida LPS - common antigen + H2O in the extra_organism. Pseudomonas putida common antigen assembly, encoded by PP4936.
- 1,2-Diacylglycerol (PPU) + 50 ATP -> Phosphatidic acid (PPU) + 50 H+ + 50 ADP in the cytosol. Diacylglycerol kinase (PPU), encoded by (PP2973) or (PP1636).
- NAD+ + NADPH <-> NADH + NADP+ in the cytosol. NADPH:NAD+ oxidoreductase (B-specific), encoded by PP2151.
- H2O + P1,P4-Bis(5'-adenosyl) tetraphosphate <-> 2 H+ + 2 ADP in the cytosol. P1,P4-Bis(5'-nucleosyl)-tetraphosphate nucleotidebisphosphohydrolase, encoded by PP0399.
- Nicotinamide D-ribonucleotide + ATP + H+ <-> NAD+ + Pyrophosphate in the cytosol. ATP:nicotinamide-nucleotide adenylyltransferase, encoded by PP4810.
- GDP + ATP <-> GTP + ADP in the cytosol. ATP:nucleoside-diphosphate phosphatransferase, encoded by PP0849.
- ATP + CMP <-> ADP + CDP in the cytosol. ATP:CMP phosphotransferase, encoded by PP1771.
- ATP + IDP <-> ITP + ADP in the cytosol. ATP:nucleoside-diphosphate phosphatransferase, encoded by PP0849.
- Palmitate + ATP + CoA <-> Pyrophosphate + Palmitoyl-CoA + AMP in the cytosol. Palmitate:CoA ligase (AMP-forming), encoded by PP1689 and (PP4549 or PP4550).
- Palmitoyl-CoA + FAD -> trans-Hexadec-2-enoyl-CoA + FADH2 in the cytosol. Palmitoyl-CoA:oxygen 2-oxidoreductase, encoded by PP2216 or PP2437 or PP1893.
- (S)-3-Hydroxyhexadecanoyl-CoA <-> trans-Hexadec-2-enoyl-CoA + H2O in the cytosol. (S)-3-Hydroxyhexadecanoyl-CoA hydro-lyase, encoded by PP2136 or PP4066 or PP1412 or PP1845 or PP4030.
- Propanoate + 2 H+ + ATP <-> Propinol adenylate + Pyrophosphate in the cytosol. Propanoate:CoA ligase (AMP-forming), encoded by (PP4702) or (PP4487) or (PP2351) or (PP2213).
- (S)-Lactaldehyde + H2O + NAD+ <-> NADH + 2 H+ + (S)-Lactate in the cytosol. (S)-Lactaldehyde:NAD+ oxidoreductase, encoded by PP5278 or PP2589 or PP2680 or PP5258 or PP3463 or PP0545 or PP2694 or PP3357.
- 2 Ferricytochrome c + (S)-Lactate -> 2 H+ + Pyruvate + 2 Ferrocytochrome c in the cytosol. (S)-Lactate:ferricytochrome-c 2-oxidoreductase, encoded by PP4736.
- 2 Ferrocytochrome c + H2O2 + 2 H+ -> 2 H2O + 2 Ferricytochrome c in the cytosol. Ferrocytochrome-c:hydrogen-peroxide oxidoreductase, encoded by PP2943.
- H2O + Oxygen + Pyridoxamine <-> H2O2 + Pyridoxal + NH4+ in the cytosol. Pyridoxamine:oxygen oxidoreductase (deaminating), encoded by PP1129.
- ATP + Pyridoxal -> ADP + Pyridoxal phosphate + H+ in the cytosol. ATP:pyridoxal 5'-phosphotransferase, encoded by PP5357.
- Oxygen + Pyridoxine <-> Pyridoxal + H2O2 in the cytosol. Pyridoxine:oxygen oxidoreductase (deaminating), encoded by PP1129.
- 2 H+ + NADP+ + Isocitrate <-> Oxalosuccinate + NADPH in the cytosol. Isocitrate:NADP+ oxidoreductase (decarboxylating), encoded by PP4012 and PP4011.
- ADP + 2-Deoxy-D-ribose 5-phosphate + H+ <-> Deoxyribose + ATP in the cytosol. 2-Deoxy-D-ribose 5-phosphate + ADP >=< Deoxyribose + ATP, encoded by PP2458.
- NAD+ + (R,R)-Butane-2,3-diol <-> H+ + NADH + (R)-Acetoin in the cytosol. (R,R)-Butane-2,3-diol:NAD+ oxidoreductase, encoded by PP0552.
- H+ + 2-Carboxy-2,5-dihydro-5-oxofuran-2-acetate <-> 2-Oxo-2,3-dihydrofuran-5-acetate + CO2 in the cytosol. 4-Carboxymuconolactone carboxy-lyase, encoded by (PP1381) or (PP3648).
- 2-Oxo-2,3-dihydrofuran-5-acetate + H2O <-> H+ + 3-Oxoadipate in the cytosol. 4-Carboxymethylbut-3-en-4-olide enol-lactonohydrolase, encoded by PP1380.
- 2,5-Dihydro-5-oxofuran-2-acetate <-> 2-Oxo-2,3-dihydrofuran-5-acetate in the cytosol. 2-Oxo-2,5-dihydrofuran-5-acetate delta3-delat2-isomerase, encoded by PP3714.
- dIDP + ATP + H+ <-> dITP + ADP in the cytosol. ATP:nucleoside-diphosphate phosphatransferase, encoded by PP0849.
- Selenide + ATP + H2O <-> Orthophosphate + Selenophosphate + AMP in the cytosol. ATP:selenide, water phosphotransferase, encoded by PP0823.
- 3-Isopropylmalate + NAD+ <-> H+ + NADH + 3-Carboxy-4-methyl-2-oxopentanoate in the cytosol. 3-Isopropylmalate:NAD+ oxidoreductase, encoded by PP1988.
- H+ + 3-Carboxy-4-methyl-2-oxopentanoate -> 4-Methyl-2-oxopentanoate + CO2 in the cytosol. 4-Methyl-2-oxopentanoate + CO2 >=<3-Carboxy-4-methyl-2-oxopentanoate (R), no gene assigned.
- Sedoheptulose 7-phosphate <-> D-Glycero-D-manno-heptose 7-phosphate in the cytosol. Sedoheptulose 7-phosphate >=< D-Glycero-D-manno-heptose 7-phosphate, encoded by PP1323.
- ATP + D-Glycero-D-manno-heptose 7-phosphate -> H+ + ADP + D-Glycero-D-manno-heptose 1,7-bisphosphate in the cytosol. ATP + D-Glycero-D-manno-heptose 7-phosphate >=< ADP +D-Glycero-D-manno-heptose 1,7-bisphosphate, encoded by PP4934.
- H2O + D-Glycero-D-manno-heptose 1,7-bisphosphate -> Orthophosphate + D-Glycero-D-manno-heptose 1-phosphate in the cytosol. D-Glycero-D-manno-heptose 1,7-bisphosphate + H2O >=<D-Glycero-D-manno-heptose 1-phosphate + Orthophosphate, encoded by PP0059.
- H+ + D-Glycero-D-manno-heptose 1-phosphate + ATP -> ADP-D-glycero-D-manno-heptose + Pyrophosphate in the cytosol. ATP + D-Glycero-D-manno-heptose 1-phosphate >=< Pyrophosphate +ADP-D-glycero-D-manno-heptose, encoded by PP4934.
- ADP-D-glycero-D-manno-heptose -> ADP-L-glycero-D-manno-heptose in the cytosol. ADP-D-glycero-D-manno-heptose 6-epimerase, no gene assigned.
- H+ + Cobalt-precorrin 6 + NADPH <-> Cobalt-dihydro-precorrin 6 + NADP+ in the cytosol. Cobalt-precorrin 6 + NADPH + H+ >=< Cobalt-dihydro-precorrin 6 +NADP+, encoded by PP4832.
- Cobalt-precorrin 8 <-> Cobyrinate in the cytosol. Cobalt-precorrin 8 >=< Cobyrinate, encoded by PP4828.
- D-Glucuronolactone + H2O <-> H+ + D-Glucuronate in the cytosol. D-Glucuronolactone lactonohydrolase, encoded by PP5278 or PP2589 or PP2680 or PP5258 or PP3463 or PP0545 or PP2694 or PP3357.
- (6R)-6-(L-erythro-1,2-Dihydroxypropyl)-5,6,7,8-tetrahydro-4a-hydroxypterin <-> (6R)-6-(L-erythro-1,2-Dihydroxypropyl)-7,8-dihydro-6H-pterin + H2O in the cytosol. 4a-hydroxytetrahydrobiopterin hydro-lyase, encoded by PP4491.
- (S)-Hydroxyhexanoyl-CoA <-> H2O + trans-Hex-2-enoyl-CoA in the cytosol. (S)-Hydroxyhexanoyl-CoA hydro-lyase, encoded by PP2136 or PP4066 or PP1412 or PP1845 or PP4030.
- Hexanoyl-CoA + FAD <-> FADH2 + trans-Hex-2-enoyl-CoA in the cytosol. Hexanoyl-CoA:(acceptor) 2,3-oxidoreductase, encoded by PP4948 or PP1893 or PP2437.
- 3,4-Dihydroxyphenylethyleneglycol + NAD+ <-> H+ + NADH + 3,4-Dihydroxymandelaldehyde in the cytosol. 3,4-Dihydroxyphenylethyleneglycol:NAD+ oxidoreductase, encoded by PP5278 or PP2589 or PP2680 or PP5258 or PP3463 or PP0545 or PP2694 or PP3357.
- H2O + N2-Succinyl-L-glutamate 5-semialdehyde + NAD+ <-> NADH + N2-Succinyl-L-glutamate + 2 H+ in the cytosol. N2-Succinyl-L-glutamate 5-semialdehyde:NAD+ oxidoreductase, encoded by PP4478.
- H2O + N2-Succinyl-L-glutamate -> Succinate + L-Glutamate in the cytosol. N2-Succinyl-L-glutamate + H2O >=< L-Glutamate + Succinate, encoded by PP4475.
- Ubiquinone-8 + FADH2 <-> Ubiquinol-8 + FAD in the cytosol. succinate dehyrdogenase, encoded by PP4190 and PP4191 and PP4192 and PP4193.
- ATP + AMP <-> 2 ADP in the cytosol. adenylate kinase, encoded by PP1506.
- CO2 + H2O <-> H+ + HCO3- in the cytosol. HCO3 equilibration reaction, encoded by PP0100.
- Penicillin + H2O <-> H+ + Penicilloic acid in the cytosol. beta-lactamase, encoded by PP2876.
- Arsenate ion + glutaredoxin (reduced) <-> Arsenite + glutaredoxin (disulfide) in the cytosol. arsenate reductase, encoded by PP1645 or PP2716.
- trans,trans-2,3,4,5-tetradehydroacyl-CoA (C8) + NADPH + H+ <-> Trans-2,3-didehydroacyl-CoA (C8) + NADP+ in the cytosol. 2,4-dienoyl-CoA reductase (C8), encoded by PP2008.
- H+ + NADPH + trans,trans-2,3,4,5-tetradehydroacyl-CoA (C10) <-> Trans-2,3-didehydroacyl-CoA (C10) + NADP+ in the cytosol. 2,4-dienoyl-CoA reductase (C10), encoded by PP2008.
- ATP + D-Glucose 1-phosphate + H+ -> ADPglucose + Pyrophosphate in the cytosol. ATP:alpha-D-glucose-1-phosphate adenyltransferase, no gene assigned.
- ADPglucose -> H+ + ADP + Glycogen in the cytosol. glycogen synthase (ADPGlc), encoded by PP4050.
- Orthophosphate + Glycogen -> D-Glucose 1-phosphate in the cytosol. glycogen phosphorylase, encoded by PP5041.